Pathway: Aminobenzoate degradation - Sulfolobus acidocaldarius DSM 639
KEGG pathway sai00627
Organism: Sulfolobus acidocaldarius DSM 639 (Prokaryotes > Archaea > Thermoproteota > Sulfolobus)
Genes are placed on KEGG's reference pathway by orthology. The organism may not use every step.
Class: Metabolism > Xenobiotics biodegradation and metabolism

Reactions
* Benzoyl phosphate => Benzoate. Benzoyl phosphate + H2O <=> Benzoate + Orthophosphate (R01421, EC 3.6.1.7). Catalysed by acylphosphatase: Saci_1420.
* 4-Hydroxyphenylglyoxylate => 4-Hydroxybenzaldehyde. 4-Hydroxyphenylglyoxylate <=> 4-Hydroxybenzaldehyde + CO2 (R02672, EC 4.1.1.7). Catalysed by benzoylformate decarboxylase: Saci_1743.
* alpha-Oxo-benzeneacetic acid => Benzaldehyde. alpha-Oxo-benzeneacetic acid <=> Benzaldehyde + CO2 (R01764, EC 4.1.1.7). Catalysed by benzoylformate decarboxylase: Saci_1743.
* Phenol => 4-Hydroxybenzoate. 4-Hydroxybenzoate <=> Phenol + CO2 (R01238, EC 4.1.1.61). Catalysed by flavin prenyltransferase: pad (Saci_0856).
* Crotonoyl-CoA => (S)-3-Hydroxybutanoyl-CoA. (S)-3-Hydroxybutanoyl-CoA <=> Crotonoyl-CoA + H2O (R03026, EC 4.2.1.17). Catalysed by enoyl-CoA hydratase: paaF (Saci_2286).
